Pathway: Aminobenzoate degradation - Rhizobium etli bv. mimosae IE4771
KEGG pathway rei00627
Organism: Rhizobium etli bv. mimosae IE4771 (Prokaryotes > Bacteria > Alphaproteobacteria > Rhizobium)
Projected from a reference pathway through KEGG orthologs, so not all of it need apply to this organism.
Class: Metabolism > Xenobiotics biodegradation and metabolism

## Reactions
* Benzoyl phosphate => Benzoate. Benzoyl phosphate + H2O <=> Benzoate + Orthophosphate (R01421, EC 3.6.1.7). Catalysed by acylphosphatase: acyP (IE4771_CH02505).
* Crotonoyl-CoA => (S)-3-Hydroxybutanoyl-CoA. (S)-3-Hydroxybutanoyl-CoA <=> Crotonoyl-CoA + H2O (R03026, EC 4.2.1.17). Catalysed by enoyl-CoA hydratase: fadB (IE4771_CH00393).
* Benzonitrile => Benzamide. Benzonitrile + H2O <=> Benzamide (R05596, EC 4.2.1.84). Catalysed by nitrile hydratase subunit alpha: IE4771_PE00113, nthA (IE4771_CH02949); nitrile hydratase subunit beta: IE4771_PE00114, nthB (IE4771_CH02948).
* Benzamide => Benzoate. Benzamide + H2O <=> Benzoate + Ammonia (R05590, EC 3.5.1.4). Catalysed by amidase: IE4771_PC00312, IE4771_PE00473, IE4771_PE00448.
